iCre1355_hetero (FarukEfe/McMasterU-iGEM-2025-Modelling): Thiamine metabolism
Organism: Chlamydomonas reinhardtii
9 reactions and 8 genes.

reaction | equation | compartment | EC | gene rule | PMID
5-amino-1-(5-phospho-D-ribosyl)imidazole formate-lyase (decarboxylating) | 5-amino-1-(5-phospho-D-ribosyl)imidazole + S-Adenosyl-L-methionine => 4-Amino-2-methyl-5-phosphomethylpyrimidine + 5'-Deoxyadenosine + L-Methionine + Formate + Carbon monoxide + H+ | cytosol | - | Cre05.g240850.t1.2 | -
ATP:4-amino-2-methyl-5-phosphomethylpyrimidine phosphotransferase | ATP + 4-Amino-2-methyl-5-phosphomethylpyrimidine => ADP + 2-Methyl-4-amino-5-hydroxymethylpyrimidine diphosphate | cytosol | - | Cre08.g365600.t1.2 | -
2-Methyl-4-amino-5-hydroxymethylpyrimidine diphosphate 2-methyl-4-aminopyrimidine-5-methenyltransferase | 2-Methyl-4-amino-5-hydroxymethylpyrimidine diphosphate + 2-(2-Carboxy-4-methylthiazol-5-yl)ethyl phosphate + 2 H+ => Thiamine monophosphate + Diphosphate + CO2 | cytosol | - | Cre08.g365600.t1.2 | -
Thiamine thiazole synthase | NAD+ + Glycine + L-Cysteine => ADP-5-ethyl-4-methylthiazole-2-carboxylate + Nicotinamide + L-Alanine + 3 H2O | mitochondria | - | Cre04.g214150.t1.1 | -
nudix hydrolase | ADP-5-ethyl-4-methylthiazole-2-carboxylate + H2O => 2-(2-Carboxy-4-methylthiazol-5-yl)ethyl phosphate + AMP + 2 H+ | mitochondria | - | Cre04.g214150.t1.1 | -
hydroxyethylthiazole kinase | ATP + 4-Methyl-5-(2'-hydroxyethyl)-thiazole => ADP + 4-Methyl-5-(2-phosphoethyl)thiazole + H+ | cytosol | - | Cre06.g255350.t1.2 | -
ATP:thiamine diphosphotransferase | ATP + Thiamine => AMP + Thiamine diphosphate + H+ | cytosol | - | Cre01.g040050.t1.1 or Cre13.g582201.t1.1 | -
ATP:thiamine-diphosphate phosphotransferase | ATP + Thiamine diphosphate => ADP + Thiamine triphosphate | cytosol | - | Cre01.g040050.t1.1 or Cre13.g582201.t1.1 | -
Thiamin diphosphate phosphohydrolase | Thiamine diphosphate + H2O => Thiamine monophosphate + Phosphate + H+ | cytosol | - | Cre16.g682050.t1.1 or Cre16.g682050.t2.1 | -

Genes: Cre05.g240850.t1.2, Cre08.g365600.t1.2, Cre04.g214150.t1.1, Cre06.g255350.t1.2, Cre01.g040050.t1.1, Cre13.g582201.t1.1, Cre16.g682050.t1.1, Cre16.g682050.t2.1